Citrate cycle (TCA cycle) in Bacillus subtilis subsp. subtilis str. 168
Subsystem of Opt224308_1_SEED_model (taylor-oconnell/gapfilling_metabolic_networks), a genome-scale metabolic model of Bacillus subtilis subsp. subtilis str. 168. It holds 12 reactions and 11 genes.
The model file names no subsystems; reactions are grouped by the subsystem or pathway that their identifiers have in BiGG, VMH, KEGG or MetaCyc, so a group may be only a fragment of its pathway.

1. isocitrate hydro-lyase (rxn01388_c0), EC 4.2.1.3
   Isocitrate ⇌ cis-Aconitate + H2O  (cytosol)
   Genes: 0000000.0.peg.1804

2. citrate hydro-lyase (rxn00974_c0), EC 4.2.1.3
   Citrate ⇌ cis-Aconitate + H2O  (cytosol)
   Genes: 0000000.0.peg.1804

3. Pyruvate:carbon-dioxide ligase (ADP-forming) (rxn00250_c0), EC 6.4.1.1
   ATP + Pyruvate + H2CO3 ⇌ H+ + Oxaloacetate + Phosphate + ADP  (cytosol)
   Genes: 0000000.0.peg.1488

4. Citrate oxaloacetate-lyase ((pro-3S)-CH2COO- -> acetyl-CoA) (rxn00256_c0), EC 2.3.3.1
   Oxaloacetate + H2O + Acetyl-CoA → Citrate + H+ + CoA  (cytosol)
   Genes: 0000000.0.peg.2917 or 0000000.0.peg.944

5. (S)-malate:NAD+ oxidoreductase (rxn00248_c0), EC 1.1.1.37
   L-Malate + NAD ⇌ H+ + Oxaloacetate + NADH  (cytosol)
   Genes: 0000000.0.peg.2915

6. Succinate:CoA ligase (ADP-forming) (rxn00285_c0), EC 6.2.1.4
   Succinate + ATP + CoA ⇌ Succinyl-CoA + Phosphate + ADP  (cytosol)
   Genes: 0000000.0.peg.1611 and 0000000.0.peg.1612

7. succinyl-CoA:enzyme N6-(dihydrolipoyl)lysine S-succinyltransferase (rxn01872_c0), EC 2.3.1.61
   Dihydrolipoamide + Succinyl-CoA ⇌ S-Succinyldihydrolipoamide + CoA  (cytosol)
   Genes: 0000000.0.peg.1941

8. 3-Carboxy-1-hydroxypropyl-ThPP:lipoamde (rxn02376_c0), EC 1.2.4.2
   Lipoamide + 3-Carboxy-1-hydroxypropyl-ThPP ⇌ S-Succinyldihydrolipoamide + TPP  (cytosol)
   Genes: 0000000.0.peg.1942

9. 2-Oxoglutarate:Thiamin diphosphate 2-oxidoreductase(decarboxylating (rxn00441_c0), EC 1.2.4.2
   H+ + 2-Oxoglutarate + TPP → 3-Carboxy-1-hydroxypropyl-ThPP + CO2  (cytosol)
   Genes: 0000000.0.peg.1942

10. (S)-Malate hydro-lyase (rxn00799_c0), EC 4.2.1.2
   L-Malate ⇌ H2O + Fumarate  (cytosol)
   Genes: 0000000.0.peg.3310

11. Isocitrate:NADP+ oxidoreductase (decarboxylating) (rxn01387_c0), EC 1.1.1.42
   NADP + Isocitrate ⇌ H+ + Oxalosuccinate + NADPH  (cytosol)
   Genes: 0000000.0.peg.2916

12. Oxalosuccinate:NADP+ oxidoreductase (decarboxylating) (rxn00199_c0), EC 1.1.1.42
   H+ + Oxalosuccinate → CO2 + 2-Oxoglutarate  (cytosol)
   Genes: 0000000.0.peg.2916